One subsystem of Lactobacillus plantarum strain FlyG2.1.8 (Tjmoutinho/Lactobacillus), a genome-scale metabolic model of Lactiplantibacillus plantarum: 5 reactions and 4 genes.
The model file names no subsystems; reactions are grouped by the subsystem or pathway that their identifiers have in BiGG, VMH, KEGG or MetaCyc, so a group may be only a fragment of its pathway.

1. beta-D-Galactosyl-1,4-beta-D-glucosylceramide galactohydrolase, EC 3.2.1.23
   H2O + LacCer ⇌ Galactose + Glucocerebroside  (cytosol)
   Genes: 1590_._603_._peg_._2613

2. beta-D-Galactosyl-1,4-beta-D-glucosylceramide galactohydrolase, EC 3.2.1.23
   H2O + LacCer ⇌ beta D-Galactose + Glucocerebroside  (cytosol)
   Genes: 1590_._603_._peg_._2613

3. Sphingomyelin cholinephosphohydrolase, EC 3.1.4.12
   H2O + Sphingomyelin ⇌ H+ + Ceramide + Phosphocholine  (cytosol)
   Genes: 1590_._603_._peg_._2550

4. Acylneuraminyl hydrolase, EC 3.2.1.18
   Neu5Ac + Cerebroside ⇌ H2O + GM4  (cytosol)
   Genes: 1590_._603_._peg_._1615

5. CDPcholine:sphingosine cholinephosphotransferase, EC 2.7.8.10
   CDPcholine + Sphingoid ⇌ CMP + H+ + Sphingosyl-phosphocholine  (cytosol)
   Genes: 1590_._603_._peg_._222

Genes: 1590_._603_._peg_._2613, 1590_._603_._peg_._2550, 1590_._603_._peg_._1615, 1590_._603_._peg_._222

Subsystem: Sphingolipid metabolism